Starch and sucrose metabolism in Enterococcus faecium E0679
Subsystem of AGORA2 Enterococcus faecium E0679, a genome-scale metabolic model of Enterococcus faecium E0679, version 2.01. It holds 9 reactions and 9 genes.

reaction | equation | compartment | EC | gene rule | PMID
BGLA: 1,4-beta-D-Glucan glucohydrolase | cellobiose + H2O -> 2 D-glucose | cytosol | 3.2.1.21 | OGI_RS10815 or OGI_RS13595 or OGI_RS14240 or OGI_RS06400 | -
MADGBG: beta-glucosidase (methyl-alpha-D-glucoside) | H2O + alpha-Methyl-D-glucoside <-> D-glucose + methanol | cytosol | 3.2.1.21 | OGI_RS14240 or OGI_RS13595 or OGI_RS10815 or OGI_RS06400 | -
MBDGBG: beta-glucosidase | H2O + beta-Methylglucoside <-> D-glucose + methanol | cytosol | 3.2.1.21 | OGI_RS13595 or OGI_RS14240 or OGI_RS10815 or OGI_RS06400 | -
MLTP4: Maltose phosphorylase | Maltose + phosphate <-> beta D-Glucose 1-phosphate + D-glucose | cytosol | 2.4.1.8 | (OGI_RS11770 or OGI_RS13490) and (OGI_RS11770 or OGI_RS13490) | -
TREGLUDR2: alpha,alpha-Trehalose:orthophosphate beta-D-glucosyltransferase | phosphate + Trehalose <-> beta D-Glucose 1-phosphate + D-glucose | cytosol | 2.4.1.64 | (OGI_RS13490 or OGI_RS11770) and (OGI_RS11770 or OGI_RS13490) | -
MALT: Alpha-Glucosidase | H2O + Maltose -> 2 D-glucose | cytosol | 3.2.1.20 | OGI_RS04790 | -
MALT6PH: maltose-6-phosphate hydrolase | H2O + Maltose 6-phosphate -> D-Glucose 6-phosphate + D-glucose | cytosol | 3.2.1.122 | - | -
MALTATr: maltose O-acetyltransferase | Acetyl-CoA + Maltose <-> Acetyl-maltose + CoA | cytosol | 2.3.1.79 | OGI_RS12500 | -
TRE6PH: trehalose-6-phosphate hydrolase | H2O + alpha,alpha-Trehalose 6-phosphate -> D-Glucose 6-phosphate + D-glucose | cytosol | 3.2.1.93 | OGI_RS11575 | -

Genes: OGI_RS10815, OGI_RS13595, OGI_RS14240, OGI_RS06400, OGI_RS04790, OGI_RS12500, OGI_RS11770, OGI_RS13490, OGI_RS11575